One subsystem of MAGs_co_7478 (ParkinsonLab/ChickenGIT_modeling), a genome-scale metabolic model of an organism or community that the file does not name: 11 reactions and 2 genes.

1. Adenosine:phosphate alpha-D-ribosyltransferase, EC 2.4.2.1
   Phosphate + Adenosine <-> Ribose 1-phosphate + Adenine  (cytosol)
   Genes: MAGs_co_7478_fna228_1560_871

2. Deoxyadenosine:orthophosphate ribosyltransferase, EC 2.4.2.1
   Phosphate + Deoxyadenosine <-> Adenine + deoxyribose-1-phosphate  (cytosol)
   Genes: MAGs_co_7478_fna228_1560_871

3. Deoxyguanosine:orthophosphate ribosyltransferase, EC 2.4.2.2, 2.4.2.4
   Phosphate + Deoxyguanosine <-> deoxyribose-1-phosphate + Guanine  (cytosol)
   Genes: MAGs_co_7478_fna228_1560_871 or MAGs_co_7478_fna247_428_1390

4. guanosine:phosphate alpha-D-ribosyltransferase, EC 2.4.2.1
   Phosphate + Guanosine <-> Ribose 1-phosphate + Guanine  (cytosol)
   Genes: MAGs_co_7478_fna228_1560_871

5. inosine:phosphate alpha-D-ribosyltransferase, EC 2.4.2.1
   Phosphate + Inosine <-> Ribose 1-phosphate + HYXN  (cytosol)
   Genes: MAGs_co_7478_fna228_1560_871

6. Deoxyinosine:orthophosphate ribosyltransferase, EC 2.4.2.2, 2.4.2.4
   Phosphate + Deoxyinosine <-> deoxyribose-1-phosphate + HYXN  (cytosol)
   Genes: MAGs_co_7478_fna228_1560_871 or MAGs_co_7478_fna247_428_1390

7. deoxyuridine:orthophosphate 2-deoxy-D-ribosyltransferase, EC 2.4.2.2, 2.4.2.4
   Phosphate + Deoxyuridine <-> Uracil + deoxyribose-1-phosphate  (cytosol)
   Genes: MAGs_co_7478_fna228_1560_871 or MAGs_co_7478_fna247_428_1390

8. purine-nucleoside:phosphate ribosyltransferase, EC 2.4.2.1
   Phosphate + Nebularine <-> Ribose 1-phosphate + Purine  (cytosol)
   Genes: MAGs_co_7478_fna228_1560_871

9. N-Ribosylnicotinamide:orthophosphate ribosyltransferase, EC 2.4.2.1
   Phosphate + N-Ribosylnicotinamide -> H+ + Ribose 1-phosphate + Nicotinamide  (cytosol)
   Genes: MAGs_co_7478_fna228_1560_871

10. Nicotinate D-ribonucleoside:orthophosphate ribosyltransferase, EC 2.4.2.1
   Phosphate + Nicotinate D-ribonucleoside -> H+ + Ribose 1-phosphate + Niacin  (cytosol)
   Genes: MAGs_co_7478_fna228_1560_871

11. Xanthosine:orthophosphate ribosyltransferase, EC 2.4.2.1
   Phosphate + Xanthosine -> Ribose 1-phosphate + XAN  (cytosol)
   Genes: MAGs_co_7478_fna228_1560_871

Genes: MAGs_co_7478_fna228_1560_871, MAGs_co_7478_fna247_428_1390

Subsystem: guanine and guanosine salvage